Transport, extracellular in an organism or community that the file does not name
Subsystem of SRR9274767.asm1 (Gibbons-Lab/2021_microbiome_course_data), a genome-scale metabolic model of an organism or community that the file does not name. It holds 38 reactions and 27 genes.
The model file names no subsystems; reactions are grouped by the subsystem or pathway that their identifiers have in BiGG, VMH, KEGG or MetaCyc, so a group may be only a fragment of its pathway.

1. Acetaldehyde reversible transport
   Acetaldehyde [extracellular space] <-> Acetaldehyde [cytosol]
   Genes: none (spontaneous)

2. L alanine reversible transport via proton symport
   L-Alanine [extracellular space] + H+ [extracellular space] -> L-Alanine [cytosol] + H+ [cytosol]
   Genes: k141_479_1

3. Alanine-Sodium symporter
   L-Alanine [extracellular space] + Sodium [extracellular space] -> L-Alanine [cytosol] + Sodium [cytosol]
   Genes: k141_1166_3 or k141_479_1

4. L-asparagine transport in via sodium symport
   L-Asparagine [extracellular space] + Sodium [extracellular space] -> L-Asparagine [cytosol] + Sodium [cytosol]
   Genes: k141_1166_3

5. CAATPS
   ATP [cytosol] + 2 Calcium [cytosol] + H2O [cytosol] -> ADP [cytosol] + 2 Calcium [extracellular space] + H+ [extracellular space] + Phosphate [cytosol]
   Genes: k141_1887_2

6. CO2 transporter via diffusion
   CO2 [extracellular space] <-> CO2 [cytosol]
   Genes: none (spontaneous)

7. Deoxyribose transport via ABC system
   ATP [cytosol] + Deoxyribose [extracellular space] + H2O [cytosol] -> ADP [cytosol] + Deoxyribose [cytosol] + H+ [cytosol] + Phosphate [cytosol]
   Genes: k141_1653_5

8. D lactate transport via proton symport
   H+ [extracellular space] + D-Lactate [extracellular space] -> H+ [cytosol] + D-Lactate [cytosol]
   Genes: k141_378_1

9. Iron  II  transport
   Fe2+ [extracellular space] -> Fe2+ [cytosol]
   Genes: k141_1546_3 or k141_1740_4 or k141_1780_16 or k141_2783_4

10. Glycoaldehydye reversible transport
   Glycolaldehyde [extracellular space] <-> Glycolaldehyde [cytosol]

11. D-glucose transport in via proton symport
   D-Glucose [extracellular space] + H+ [extracellular space] -> D-Glucose [cytosol] + H+ [cytosol]
   Genes: k141_2567_1 or k141_2816_2

12. Glyceraldehyde facilitated diffusion
   D-Glyceraldehyde [extracellular space] <-> D-Glyceraldehyde [cytosol]
   Genes: k141_1144_1

13. Glycolate transport via diffusion
   Glycolate [extracellular space] <-> Glycolate [cytosol]

14. Glycolate transport via proton symport, reversible
   Glycolate [extracellular space] + H+ [extracellular space] -> Glycolate [cytosol] + H+ [cytosol]
   Genes: k141_378_1

15. Glycerol transport via channel
   Glycerol [cytosol] <-> Glycerol [extracellular space]
   Genes: k141_1144_1

16. Glycine reversible transport via proton symport
   Glycine [extracellular space] + H+ [extracellular space] -> Glycine [cytosol] + H+ [cytosol]
   Genes: k141_479_1

17. Glycine transport via sodium symport
   Glycine [extracellular space] + Sodium [extracellular space] -> Glycine [cytosol] + Sodium [cytosol]
   Genes: k141_1166_3

18. Guanine transport
   Guanine [extracellular space] <-> Guanine [cytosol]
   Genes: k141_861_2

19. H2O transport via diffusion
   H2O [extracellular space] <-> H2O [cytosol]
   Genes: k141_1144_1 or k141_1466_1 or k141_2567_1 (can also be spontaneous)

20. Potassium reversible transport  via proton symport
   H+ [extracellular space] + Potassium [extracellular space] -> H+ [cytosol] + Potassium [cytosol]
   Genes: k141_1880_1 or k141_3209_1 or (k141_1880_1 and k141_3209_1)

21. Lactose transport via proton symport
   H+ [extracellular space] + Lactose [extracellular space] -> H+ [cytosol] + Lactose [cytosol]

22. L lactate reversible transport via proton symport
   H+ [extracellular space] + L-Lactate [extracellular space] -> H+ [cytosol] + L-Lactate [cytosol]
   Genes: k141_378_1

23. D mannose transport in via proton symport
   H+ [extracellular space] + D-Mannose [extracellular space] -> H+ [cytosol] + D-Mannose [cytosol]
   Genes: k141_1179_3

24. Sodium transport (uniport)
   Sodium [extracellular space] -> Sodium [cytosol]
   Genes: k141_2567_1

25. Sodium proton antiporter  HNA is 11
   H+ [extracellular space] + Sodium [cytosol] -> H+ [cytosol] + Sodium [extracellular space]
   Genes: k141_1641_4 or k141_2999_11 or k141_3044_3 or k141_3221_1

26. NO transport (diffusion)
   Nitric oxide [extracellular space] <-> Nitric oxide [cytosol]

27. Octadecenoate  n C181  transport in via uniport
   Octadecenoate (n-C18:1) [extracellular space] <-> Octadecenoate (n-C18:1) [cytosol]

28. Heme transport
   Protoheme [extracellular space] <-> Protoheme [cytosol]

29. Phosphate reversible transport via symport
   H+ [extracellular space] + Phosphate [extracellular space] -> H+ [cytosol] + Phosphate [cytosol]
   Genes: k141_341_1

30. L proline reversible transport via proton symport
   H+ [extracellular space] + L-Proline [extracellular space] -> H+ [cytosol] + L-Proline [cytosol]
   Genes: k141_103_1

31. Na+/Proline-L symporter
   Sodium [extracellular space] + L-Proline [extracellular space] -> Sodium [cytosol] + L-Proline [cytosol]
   Genes: k141_2567_1

32. Putrescine/ornithine antiporter
   Ornithine [cytosol] + Putrescine [extracellular space] <-> Ornithine [extracellular space] + Putrescine [cytosol]

33. Spermidine transport in via proton antiport
   H+ [extracellular space] + Spermidine [cytosol] -> H+ [cytosol] + Spermidine [extracellular space]

34. Succinate transport via proton symport
   H+ [extracellular space] + Succinate [extracellular space] -> H+ [cytosol] + Succinate [cytosol]
   Genes: k141_898_2

35. Thymine reversible transport via facilated diffusion
   Thymine [extracellular space] <-> Thymine [cytosol]
   Genes: k141_861_2

36. Uracil transport via facilated diffusion
   Uracil [extracellular space] <-> Uracil [cytosol]
   Genes: k141_3133_3 or k141_861_2

37. Urea transport via facilitate diffusion
   Urea [extracellular space] <-> Urea [cytosol]
   Genes: k141_1144_1 or k141_2567_1 or k141_456_4

38. D xylose reversible transport
   D-Xylose [extracellular space] <-> D-Xylose [cytosol]
   Genes: k141_1179_3 or k141_2171_1

Genes: k141_479_1, k141_1166_3, k141_1887_2, k141_1653_5, k141_378_1, k141_1546_3, k141_1740_4, k141_1780_16, k141_2783_4, k141_2567_1, k141_2816_2, k141_1144_1, k141_861_2, k141_1466_1, k141_1880_1, k141_3209_1, k141_1179_3, k141_1641_4, k141_2999_11, k141_3044_3, k141_3221_1, k141_341_1, k141_103_1, k141_898_2, k141_3133_3, k141_456_4, k141_2171_1